thioredoxin pathway in an organism or community that the file does not name
Subsystem of Caccovivens_sp930979925_corn_gapFilled_adapted (ParkinsonLab/Chicken_microbiome), a genome-scale metabolic model of an organism or community that the file does not name. It holds 3 reactions and 1 gene.
The model file names no subsystems; reactions are grouped by the subsystem or pathway that their identifiers have in BiGG, VMH, KEGG or MetaCyc, so a group may be only a fragment of its pathway.

1. NADPH:oxidized-thioredoxin oxidoreductase, EC 1.8.1.9, 1.6.4.5
   H+ + NADPH + trdox -> NADP + trdrd  (cytosol)
   Genes: k141_563_1928_1038

2. L-cysteine,glutathione:NADP+ oxidoreductase (disulfide-forming), EC 1.8.1.9, 1.6.4.5
   NADPH + S-Glutathionyl-L-cysteine -> L-Cysteine + NADP + GSH  (cytosol)
   Genes: k141_563_1928_1038

3. methaneselenol:NADP+ oxidoreductase, EC 1.8.1.9, 1.6.4.5
   2 H+ + 2 NADPH + Methylselenic acid -> 2 H2O + 2 NADP + Methaneselenol  (cytosol)
   Genes: k141_563_1928_1038